One subsystem of 2585118.3 (emmamglass/ProbioticsAndWomensHealth), a genome-scale metabolic model of Alistipes communis: 17 reactions and 18 genes.
The model file names no subsystems; reactions are grouped by the subsystem or pathway that their identifiers have in BiGG, VMH, KEGG or MetaCyc, so a group may be only a fragment of its pathway.
Identifiers like mpl:Mpal_1220 are KEGG genes, often of other species, which seem to stand in for this genome's matching genes.

1. Serine Acetyltransferase, EC 2.3.1.30
   Acetyl-CoA + L-Serine <-> CoA + O-Acetyl-L-serine  (cytosol)
   Genes: mpl:Mpal_1220 or piv:NCTC13079_01530

2. Cysteine Synthase, EC 2.5.1.47, 2.5.1.65
   H2S + O-Acetyl-L-serine -> Acetate + L-Cysteine  (cytosol)
   Genes: pfla:Pflav_073950

3. O3-Acetyl-L-serine acetate-lyase (adding hydrogen sulfide), EC 2.5.1.47, 2.5.1.48
   H2S2O3 + O-Acetyl-L-serine <-> S-sulfocysteine + Acetate + H+  (cytosol)
   Genes: acou:A5CBH24_06840

4. L-Cysteine Hydrogen-Sulfide-Lyase (Deaminating; Pyruvate-Forming), EC 4.1.99.1, 4.4.1.1, 4.4.1.28
   H2O + L-Cysteine -> NH3 + Pyruvate + H+ + H2S  (cytosol)
   Genes: acou:A5CBH24_03060 or mja:MJ_1025

5. L-Cystine L-Cysteine-Lyase (Deaminating), EC 4.4.1.1, 4.4.1.8
   L-Cystine + H2O <-> Thiocysteine + NH3 + Pyruvate  (cytosol)
   Genes: acou:A5CBH24_03060

6. CGT, EC 2.6.1.1, 2.6.1.3
   Mercaptopyruvate + L-Glutamate <-> 2-Oxoglutarate + L-Cysteine  (cytosol)
   Genes: acou:A5CBH24_14670

7. 2-keto-4-methylthiobutyrate transamination, EC 2.6.1.5, 2.6.1.57
   4-methylthio 2-oxobutyrate + L-Glutamate <-> 2-Oxoglutarate + L-Methionine  (cytosol)
   Genes: mdv:C5Q96_00430

8. L-Cysteate:2-oxoglutarate aminotransferase, EC 2.6.1.1
   2-Oxoglutarate + L-Cysteate <-> L-Glutamate + 3-Sulfopyruvate  (cytosol)
   Genes: acou:A5CBH24_14670

9. 3-Sulfino-L-Alanine:2-Oxoglutarate Aminotransferase, EC 2.6.1.1
   2-Oxoglutarate + 3-Sulfinoalanine <-> 3-Sulfinopyruvate + L-Glutamate  (cytosol)
   Genes: acou:A5CBH24_14670

10. (R)-2-hydroxyacid:NAD+ oxidoreductase, EC 1.1.1.272, 1.1.1.337
   (2R)-3-Sulfolactate + NAD <-> 3-Sulfopyruvate + NADH + H+  (cytosol)
   Genes: acou:A5CBH24_13170

11. 5-Methyltetrahydrofolate:L-homocysteine S-methyltransferase, EC 2.1.1.13
   5-Methyltetrahydrofolate + Homocysteine <-> L-Methionine + Tetrahydrofolate  (cytosol)
   Genes: acou:A5CBH24_05470 or daa:AKL17_2636

12. Methionine Adenosyltransferase, EC 2.5.1.6
   H2O + ATP + L-Methionine -> Phosphate + PPi + S-Adenosyl-L-methionine + H+  (cytosol)
   Genes: acou:A5CBH24_23890

13. DNA (cytosine-5-)-methyltransferase, EC 2.1.1.37
   DNA cytosine + S-Adenosyl-L-methionine <-> DNA 5-methylcytosine + S-Adenosyl-homocysteine + H+  (cytosol)
   Genes: sgq:SGLAD_v1c04160 or dsw:QR90_05065 or ank:AnaeK_3948

14. ADENOSYLHOMOCYSTEINASE-RXN, EC 3.3.1.1
   H2O + S-Adenosyl-homocysteine <-> Homocysteine + Adenosine  (cytosol)
   Genes: acou:A5CBH24_01470

15. L-Methionine methanethiol-lyase (deaminating), EC 4.4.1.11
   H2O + L-Methionine -> MTTL + NH3 + 2-Oxobutyrate  (cytosol)
   Genes: cbi:CLJ_B0032

16. Beta-cystathionase, EC 4.4.1.8
   (2R)-2-azaniumyl-4-{[(2R)-2-azaniumyl-2-carboxylatoethyl]sulfanyl}butanoate + H2O -> Homocysteine + NH3 + Pyruvate  (cytosol)
   Genes: acou:A5CBH24_03060

17. L-Serine hydro-lyase (deaminating), EC 4.3.1.17
   L-Serine <-> Dehydroalanine + H2O  (cytosol)
   Genes: acou:A5CBH24_07210

Subsystem: Cysteine and methionine metabolism